Geraniol degradation in Legionella lansingensis
Subsystem of 45067.5 (emmamglass/PATHGENN), a genome-scale metabolic model of Legionella lansingensis. It holds 7 reactions and 5 genes.
The model file names no subsystems; reactions are grouped by the subsystem or pathway that their identifiers have in BiGG, VMH, KEGG or MetaCyc, so a group may be only a fragment of its pathway.

reaction | equation | compartment | EC | gene rule | PMID
3-Hydroxy-3-(4-Methylpent-3-En-1-Yl)Glutaryl-Coa Acetate-Lyase (7-Methyl-3-Oxooct-6-Enoyl-Coa-Forming) | 3-Hydroxy-3-(4-methylpent-3-en-1-yl)glutaryl-CoA <=> 7-Methyl-3-oxo-6-octenoyl-CoA + Acetate | cytosol | 4.1.3.26, 4.1.3.4 | llg:44548918_02058 | -
7-methyl-3-oxo-6-octenoyl-CoA:acetyl-CoA C-acyltransferase | CoA + 7-Methyl-3-oxo-6-octenoyl-CoA <=> 5-Methylhex-4-enoyl-CoA + Acetyl-CoA | cytosol | 2.3.1.-, 2.3.1.16 | llg:44548918_01116 | -
3-methylcrotonyl-CoA:acetyl-CoA C-acyltransferase | 5-Methyl-3-oxo-4-hexenoyl-CoA + CoA <=> Acetyl-CoA + Dimethylacryloyl-CoA | cytosol | 2.3.1.-, 2.3.1.16 | llg:44548918_01116 | -
3-hydroxy-5-methylhex-4-enoyl-CoA hydro-lyase | (2E)-5-Methylhexa-2,4-dienoyl-CoA + H2O <=> 3-Hydroxy-5-methylhex-4-enoyl-CoA | cytosol | 4.2.1.-, 4.2.1.17 | llg:44548918_01649 or llg:44548918_01189 | -
3-hydroxy-5-methylhex-4-enoyl-CoA:NAD+ oxidoreductase | NAD + 3-Hydroxy-5-methylhex-4-enoyl-CoA <=> 5-Methyl-3-oxo-4-hexenoyl-CoA + NADH + H+ | cytosol | 1.1.1.35 | llg:44548918_01189 | -
rxn07876 | (R)-(+)-Citronellal + H2O + NAD <=> Citronellate + NADH + 2 H+ | cytosol | 1.2.1.- | llg:44548918_01149 | -
rxn07885 | (S)-(-)-Citronellal + H2O + NAD <=> NADH + 2 H+ + Citronellate | cytosol | 1.2.1.- | llg:44548918_01149 | -